# De Novo Triacylglycerol Biosynthesis TG(20:3(5Z,8Z,11Z)/22:6(4Z,7Z,10Z,13Z,16Z,19Z)/22:1(13Z)) (SMP0155918)

Organism: Bos taurus
Category: Metabolite Pathway / Metabolic
Propagated by homology from SMP0023385

## Description
A triglyceride (TG, triacylglycerol, TAG, or triacylglyceride) is an ester derived from glycerol and three fatty acids. Triglycerides are the main constituents of body fat in humans and other animals, as well as vegetable fat. They are also present in the blood to enable the bidirectional transference of adipose fat and blood glucose from the liver, and are a major component of human skin oils. (Wikipedia) De novo biosynthesis of triglycerides is also known as the phosphatidic acid pathway, and it is mainly associated with the liver and adipose tissue. All membrane-localized enzymes are coloured dark green in the image. First, dihydroxyacetone phosphate (or glycerone phosphate) from glycolysis is used by the cytosolic enzyme glycerol-3-phosphate dehydrogenase [NAD(+)] to synthesize sn-glycerol 3-phosphate. Second, the mitochondrial outer membrane enzyme glycerol-3-phosphate acyltransferase esterifies an acyl-group to the sn-1 position of sn-glycerol 3-phosphate to form 1-acyl-sn-glycerol 3-phosphate (lysophosphatidic acid or LPA). The next three steps are localized to the endoplasmic reticulum membrane. The enzyme 1-acyl-sn-glycerol-3-phosphate acyltransferase converts LPA into phosphatidic acid (1,2-diacyl-sn-glycerol 3-phosphate) by esterifying an acyl-group to the sn-2 position of the glycerol backbone. Next, magnesium-dependent phosphatidate phosphatase catalyzes the conversion of phosphatidic acid into diacylglycerol. Last, the enzyme diacylglycerol O-acyltransferase synthesizes triacylglycerol from diacylglycerol and a fatty acyl-CoA.

## Reactions among these elements
1. Dihydroxyacetone phosphate + NADH => Glycerol 3-phosphate + NAD; catalysed by Glycerol-3-phosphate dehydrogenase [NAD(+)], cytoplasmic (GPD1)
2. Meadoyl-CoA + Glycerol 3-phosphate => Coenzyme A + LysoPA(20:3(5Z,8Z,11Z)/0:0); catalysed by Glycerol-3-phosphate acyltransferase (GNPAT)
3. LysoPA(20:3(5Z,8Z,11Z)/0:0) + Docosahexaenoyl-CoA => Coenzyme A + PA(20:3(5Z,8Z,11Z)/22:6(4Z,7Z,10Z,13Z,16Z,19Z)); catalysed by 1-Acyl-sn-glycerol-3-phosphate acyltransferase (AGPAT1)
4. PA(20:3(5Z,8Z,11Z)/22:6(4Z,7Z,10Z,13Z,16Z,19Z)) + Water => DG(20:3(5Z,8Z,11Z)/22:6(4Z,7Z,10Z,13Z,16Z,19Z)/0:0) + Phosphate; catalysed by Phosphatidate phosphatase
5. DG(20:3(5Z,8Z,11Z)/22:6(4Z,7Z,10Z,13Z,16Z,19Z)/0:0) + Erucoyl-CoA => TG(20:3(5Z,8Z,11Z)/22:6(4Z,7Z,10Z,13Z,16Z,19Z)/22:1(13Z)) + Coenzyme A; catalysed by Diacylglycerol O-acyltransferase

## Proteins
Glycerol-3-phosphate dehydrogenase [NAD(+)], cytoplasmic (GPD1, Q5EA88)

## Metabolites
Coenzyme A; DG(20:3(5Z,8Z,11Z)/22:6(4Z,7Z,10Z,13Z,16Z,19Z)/0:0); Dihydroxyacetone phosphate; Docosahexaenoyl-CoA; Erucoyl-CoA; Glycerol 3-phosphate; Hydrogen Ion; LysoPA(20:3(5Z,8Z,11Z)/0:0); Meadoyl-CoA; NAD; NADH; PA(20:3(5Z,8Z,11Z)/22:6(4Z,7Z,10Z,13Z,16Z,19Z)); Phosphate; TG(20:3(5Z,8Z,11Z)/22:6(4Z,7Z,10Z,13Z,16Z,19Z)/22:1(13Z)); Water

## References
PMID 16305752, PMID 16276094, PMID 11860120, PMID 19393038, PMID 11827942, PMID 12077321